One subsystem of AGORA2 Salmonella enterica subsp enterica serovar Enteritidis str 62 1976, a genome-scale metabolic model of Salmonella enterica subsp enterica serovar Enteritidis str 62 1976, version 2.01: 33 reactions and 33 genes.

reaction | equation | compartment | EC | gene rule | PMID
5-deoxyadenosine nuclosidase | 5-Deoxyadenosine + H2O -> 5-deoxyribose + Adenine | cytosol | - | - | -
acetylornithine transaminase | N(2)-acetyl-L-ornithine + 2-Oxoglutarate <-> 2-acetamido-5-oxopentanoate + L-glutamate | cytosol | 2.6.1.11 | 1079476.3.771_7.peg | -
glutamate 5-kinase | ATP + L-glutamate -> ADP + L-Glutamate 5-phosphate | cytosol | 2.7.2.11 | 1079476.3.4267.peg | -
Glutamate-5-semialdehyde dehydrogenase, reversible | L-Glutamate 5-phosphate + H+ + NADPH <-> L-Glutamate 5-semialdehyde + NADP+ + phosphate | cytosol | 1.2.1.41 | 1079476.3.4266.peg | -
ornithine transacetylase | N(2)-acetyl-L-ornithine + L-glutamate <-> N-acetyl-L-glutamate(2-) + Ornithine | cytosol | 2.3.1.35 | 1079476.3.772.peg | -
acetylglutamate kinase | N-acetyl-L-glutamate(2-) + ATP -> N-acetyl-L-gamma-glutamyl phosphate(3-) + ADP | cytosol | 2.7.2.8 | SEEE1976_RS27705 | -
Adenosylmethionine Decarboxylase | S-Adenosyl-L-methionine + H+ -> S-Adenosylmethioninamine + CO2 | cytosol | 4.1.1.50 | SEEE1976_RS28785 | -
allophanate hydrolase | Allophanate + H2O + 3 H+ -> 2 CO2 + 2 Ammonium | cytosol | 3.5.1.54 | SEEE1976_RS39320 and SEEE1976_RS39315 | -
amidase | 4-Guanidinobutanamide + H2O -> 4-Guanidinobutanoate + Ammonium | cytosol | 3.5.1.4 | SEEE1976_RS43945 or SEEE1976_RS44380 | -
amidase | H2O + 2-Phenylacetamide -> Ammonium + phenylacetate | cytosol | 3.5.1.4 | SEEE1976_RS43945 or SEEE1976_RS44380 | -
amidase | Acetamide + H2O -> Acetate + Ammonium | cytosol | 3.5.1.4 | SEEE1976_RS44380 or SEEE1976_RS43945 | -
amidase | Acrylamide + H2O -> acrylate + Ammonium | cytosol | 3.5.1.4 | SEEE1976_RS44380 or SEEE1976_RS43945 | -
Arginine deiminase | L-arginine + H2O -> L-citrulline + Ammonium | cytosol | 3.5.3.6 | SEEE1976_RS40540 | -
arginine decarboxylase | L-arginine + H+ -> agmatinium(2+) + CO2 | cytosol | 4.1.1.19 | SEEE1976_RS41260 or SEEE1976_RS36300 | -
agmatinase | agmatinium(2+) + H2O -> Putrescine + Urea | cytosol | 3.5.3.11 | SEEE1976_RS36255 | -
Putrescine Transaminase | 2-Oxoglutarate + Putrescine -> 4-Aminobutanal + L-glutamate | cytosol | 2.6.1.29 | SEEE1976_RS36950 | -
Arginine succinyltransferase | L-arginine + Succinyl-CoA -> CoA + H+ + N2-Succinyl-L-arginine | cytosol | 2.3.1.109 | SEEE1976_RS31555 | -
Succinylarginine dihydrolase | 2 H2O + 2 H+ + N2-Succinyl-L-arginine -> CO2 + 2 Ammonium + N2-Succinyl-L-ornithine | cytosol | 2.6.1.69 | SEEE1976_RS31565 | -
Succinylornithine transaminase | 2-Oxoglutarate + N2-Succinyl-L-ornithine -> L-glutamate + N2-Succinyl-L-glutamate 5-semialdehyde | cytosol | 2.6.1.81 | SEEE1976_RS31550 | -
Succinylglutamic semialdehyde dehydrogenase | H2O + NAD+ + N2-Succinyl-L-glutamate 5-semialdehyde -> 2 H+ + NADH + N2-Succinyl-L-glutamate | cytosol | 1.2.1.71 | SEEE1976_RS31560 | -
Succinylglutamate desuccinylase | H2O + N2-Succinyl-L-glutamate -> L-glutamate + Succinate | cytosol | 3.5.1.96 | SEEE1976_RS31570 | -
Carbamate kinase | ATP + CO2 + Ammonium <-> ADP + Carbamoyl phosphate + 2 H+ | cytosol | 2.7.2.2 | SEEE1976_RS40545 or SEEE1976_RS44825 | -
L-Erythro-4-Hydroxyglutamate:2-Oxoglutarate Aminotransferase | 2-Oxoglutarate + erythro-4-hydroxy-L-glutamate(1-) -> 4-hydroxy-2-oxoglutarate(2-) + L-glutamate | cytosol | 2.6.1.1 | SEEE1976_RS42265 or SEEE1976_RS27790 | -
2-dehydro-3-deoxy-phosphogluconate aldolase | 4-hydroxy-2-oxoglutarate(2-) <-> glyoxylate + Pyruvate | cytosol | 4.1.2.14 | SEEE1976_RS33985 and (SEEE1976_RS40635 or SEEE1976_RS33985 or SEEE1976_RS25105) | -
methylthioadenosine nucleosidase | 5-Methylthioadenosine + H2O -> 5-Methylthio-D-ribose + Adenine | cytosol | 3.2.2.16 | SEEE1976_RS28575 and SEEE1976_RS28575 | -
L-ProlineNADP+ 5-oxidoreductase | NADP+ + L-proline <-> 1-Pyrroline-5-carboxylate + 2 H+ + NADPH | cytosol | 1.5.1.2 | SEEE1976_RS45535 | -
L-ProlineNAD+ 5-Oxidoreductase | NAD+ + L-proline -> 1-Pyrroline-5-carboxylate + 2 H+ + NADH | cytosol | 1.5.1.2, 1.5.99.8 | SEEE1976_RS45535 | -
Proline Dehydrogenase | FAD + L-proline -> 1-Pyrroline-5-carboxylate + FADH2 + H+ | cytosol | 1.5.-.-, 1.5.99.8 | SEEE1976_RS46445 or SEEE1976_RS41870 | -
Proline dehydrogenase (trans-4-Hydroxy-L-proline) | trans-4-hydroxy-L-proline + FAD <-> L-1-Pyrroline-3-hydroxy-5-carboxylate + FADH2 + H+ | cytosol | 1.5.99.8 | SEEE1976_RS46445 or SEEE1976_RS41870 | -
Glutathionylspermidine amidase | Glutathionylspermidine + H2O -> Reduced glutathione + Spermidine | cytosol | 3.5.1.78 | SEEE1976_RS36555 | -
Glutathionylspermidine synthetase | ATP + Reduced glutathione + Spermidine -> ADP + Glutathionylspermidine + H+ + phosphate | cytosol | 6.3.1.8 | SEEE1976_RS36555 | -
Spermidine acetyltransferase | Acetyl-CoA + Spermidine -> N(1)-acetylspermidinium(2+) + CoA + H+ | cytosol | 2.3.1.57 | SEEE1976_RS37860 | -
Spermidine acetyltransferase (N8) | Acetyl-CoA + Spermidine -> CoA + H+ + N(8)-acetylspermidinium(2+) | cytosol | 2.3.1.57, 2.6.1.29 | SEEE1976_RS37860 | -

Genes: SEEE1976_RS27705, 1079476.3.771_7.peg, SEEE1976_RS28785, SEEE1976_RS36255, SEEE1976_RS39320, SEEE1976_RS39315, SEEE1976_RS43945, SEEE1976_RS44380, SEEE1976_RS40540, SEEE1976_RS41260, SEEE1976_RS36300, SEEE1976_RS31555, SEEE1976_RS40545, SEEE1976_RS44825, SEEE1976_RS33985, SEEE1976_RS40635, SEEE1976_RS25105, SEEE1976_RS42265, SEEE1976_RS27790, 1079476.3.4266.peg, 1079476.3.4267.peg, SEEE1976_RS36555, SEEE1976_RS28575, 1079476.3.772.peg, SEEE1976_RS45535, SEEE1976_RS46445, SEEE1976_RS41870, SEEE1976_RS36950, SEEE1976_RS31565, SEEE1976_RS31570, SEEE1976_RS31560, SEEE1976_RS31550, SEEE1976_RS37860

Subsystem: Arginine and proline metabolism